KBase model GCF_000732925.1: Starch and sucrose metabolism
Organism: Amycolatopsis japonica
8 reactions and 14 genes.
The model file names no subsystems; reactions are grouped by the subsystem or pathway that their identifiers have in BiGG, VMH, KEGG or MetaCyc, so a group may be only a fragment of its pathway.

- H2O + Maltose => 2 D-Glucose in the cytosol. maltose glucohydrolase (EC 3.2.1.20), encoded by (AJAP_RS29540 and AJAP_RS21370) or AJAP_RS13425. KEGG R06084.
- Phosphate + TRHL <=> D-Glucose + beta-D-Glucose 1-phosphate in the cytosol. alpha,alpha-Trehalose:orthophosphate beta-D-glucosyltransferase (EC 2.4.1.64), encoded by AJAP_RS11410. KEGG R06053.
- Phosphate + Maltose <=> D-Glucose + beta-D-Glucose 1-phosphate in the cytosol. Maltose:phosphate 1-beta-D-glucosyltransferase (EC 2.4.1.8), encoded by AJAP_RS11410. KEGG R06040.
- beta-D-Glucose 1-phosphate <=> beta-D-Glucose 6-phosphate in the cytosol. beta-D-Glucose 1-phosphate 1,6-phosphomutase (EC 5.4.2.6), encoded by AJAP_RS11415. KEGG R02728.
- H2O + CELB => 2 beta-D-Glucose in the cytosol. cellobiose glucohydrolase (EC 3.2.1.21), encoded by (AJAP_RS00405 and AJAP_RS17490 and AJAP_RS17070 and AJAP_RS13040 and AJAP_RS03180) or (AJAP_RS34425 and AJAP_RS15105). KEGG R06092.
- H2O + Trehalose 6-phosphate => Phosphate + TRHL in the cytosol. Trehalose-6-phosphate phosphohydrolase (EC 3.1.3.12), encoded by otsB [AJAP_RS38295]. KEGG R06228.
- CTP + Glucose-1-phosphate <=> PPi + CDP-glucose in the cytosol. CTP:alpha-D-glucose-1-phosphate cytidylyltransferase (EC 2.7.7.33), encoded by AJAP_RS36275. KEGG R00956.
- H2O + CELB => 2 D-Glucose in the cytosol. cellobiose glucohydrolase (EC 3.2.1.21, 3.2.1.74), encoded by AJAP_RS00405 and AJAP_RS17490 and AJAP_RS17070 and AJAP_RS13040 and AJAP_RS03180. KEGG R06104.

Genes: AJAP_RS29540, AJAP_RS21370, AJAP_RS13425, AJAP_RS11410, AJAP_RS00405, AJAP_RS17490, AJAP_RS17070, AJAP_RS13040, AJAP_RS03180, AJAP_RS34425, AJAP_RS15105, otsB, AJAP_RS11415, AJAP_RS36275